Lreu_LR11 (Lactobacillus_reuteri_MM41A_GEM): Transport, extracellular
Organism: Limosilactobacillus reuteri
40 reactions and 24 genes.
The model file names no subsystems; reactions are grouped by the subsystem or pathway that their identifiers have in BiGG, VMH, KEGG or MetaCyc, so a group may be only a fragment of its pathway.

- 2 methylbutyraldehyde [cytosol] <=> 2 methylbutyraldehyde [extracellular space]. 2 Methylbutanal transport  extracellular, no gene assigned.
- 4-Aminobutanoate [extracellular space] + H+ [extracellular space] <=> 4-Aminobutanoate [cytosol] + H+ [cytosol]. 4 aminobutyrate reversible transport in via proton symport, no gene assigned.
- Acetaldehyde [extracellular space] <=> Acetaldehyde [cytosol]. Acetaldehyde reversible transport, no gene assigned.
- N-Acetyl-D-mannosamine [extracellular space] + Phosphoenolpyruvate [cytosol] => N-Acetyl-D-mannosamine 6-phosphate [cytosol] + Pyruvate [cytosol]. N-acetyl-D-mannosamine transport via PTS, no gene assigned.
- H+ [extracellular space] + Pyruvate [extracellular space] <=> H+ [cytosol] + Pyruvate [cytosol]. Pyruvate transport in via proton symport, no gene assigned.
- Acetate [extracellular space] + H+ [extracellular space] <=> Acetate [cytosol] + H+ [cytosol]. Acetate reversible transport via proton symport, no gene assigned.
- Adenine [default] + H+ [extracellular space] <=> Adenine [cytosol] + H+ [cytosol]. adenine transport via proton symport reversible, encoded by DKZ30_10935.
- 2-Oxoglutarate [extracellular space] + H+ [extracellular space] <=> 2-Oxoglutarate [cytosol] + H+ [cytosol]. 2 oxoglutarate reversible transport via symport, no gene assigned.
- L-Alanine [extracellular space] + H+ [extracellular space] <=> L-Alanine [cytosol] + H+ [cytosol]. L alanine reversible transport via proton symport, encoded by DKZ30_08680 or LLMG_RS01930_missing.
- L-Arabinose [default] <=> L-Arabinose [cytosol]. L arabinoase extracellular transport, encoded by DKZ30_09020.
- L-Arginine [extracellular space] + H+ [extracellular space] => L-Arginine [cytosol] + H+ [cytosol]. L-arginine transport in via proton symport, encoded by DKZ30_06925.
- Choline [extracellular space] + H+ [extracellular space] <=> Choline [cytosol] + H+ [cytosol]. choline transport via proton symport, reversible, encoded by DKZ30_11090.
- Citrate [extracellular space] + H+ [extracellular space] => Citrate [cytosol] + H+ [cytosol]. Citrate reversible transport via symport, no gene assigned. Closed in the default model.
- CO2 [extracellular space] <=> CO2 [cytosol]. CO2 transporter via diffusion, no gene assigned.
- Cytosine [default] + H+ [extracellular space] <=> Cytosine [cytosol] + H+ [cytosol]. cytosine transport inout via proton symporter, encoded by DKZ30_10935.
- L-Cysteine [extracellular space] + H+ [extracellular space] => L-Cysteine [cytosol] + H+ [cytosol]. L cysteine reversible transport via proton symport, no gene assigned.
- ATP [cytosol] + Co2+ [extracellular space] + H2O [cytosol] => ADP [cytosol] + Co2+ [cytosol] + H+ [cytosol] + Phosphate [cytosol]. Cobalt transport via ABC system, encoded by DKZ30_02710 or DKZ30_02700 or DKZ30_01650 or DKZ30_01655 or DKZ30_02705 or DKZ30_01660.
- Ethanol [extracellular space] <=> Ethanol [cytosol]. Ethanol reversible transport, no gene assigned.
- L-Fucose [default] + H+ [extracellular space] <=> L-Fucose [default] + H+ [cytosol]. L fucose transport via proton symport, encoded by DKZ30_08505.
- Glycolaldehyde [extracellular space] <=> Glycolaldehyde [cytosol]. Glycoaldehydye reversible transport, no gene assigned.
- Glycerol [extracellular space] => Glycerol [cytosol]. Glycerol transport via channel, encoded by LLMG_RS04450_missing or DKZ30_06110 or LLMG_RS11665_missing.
- Glycine [extracellular space] + H+ [extracellular space] <=> Glycine [cytosol] + H+ [cytosol]. Glycine reversible transport via proton symport, encoded by DKZ30_08680 or LLMG_RS01930_missing.
- Guanine [extracellular space] + H+ [extracellular space] => Guanine [cytosol] + H+ [cytosol]. Guanine reversible transport via proton symport, encoded by DKZ30_10935 or DKZ30_12110.
- H2O [extracellular space] <=> H2O [cytosol]. H2O transport via diffusion, no gene assigned.
- H+ [extracellular space] + Hypoxanthine [extracellular space] => H+ [cytosol] + Hypoxanthine [cytosol]. Hypoxanthine reversible transport via proton symport, encoded by DKZ30_12110.
- H+ [extracellular space] + Lactose [extracellular space] <=> H+ [cytosol] + Lactose [cytosol]. lactose transport in/out via proton symport, encoded by DKZ30_11320 or DKZ30_06200.
- H+ [extracellular space] + L-Lysine [extracellular space] <=> H+ [cytosol] + L-Lysine [cytosol]. L lysine reversible transport via proton symport, encoded by DKZ30_05645 or LLMG_RS01980_missing.
- H+ [extracellular space] + L-Lactate [extracellular space] <=> H+ [cytosol] + L-Lactate [cytosol]. L lactate reversible transport via proton symport, no gene assigned.
- H+ [extracellular space] + Maltose [default] => H+ [cytosol] + Maltose [cytosol]. maltose transport in via proton symport, encoded by DKZ30_10505.
- H+ [extracellular space] + Melibiose [default] => H+ [cytosol] + Melibiose [default]. melibiose transport in via symport, encoded by DKZ30_06200.
- H+ [extracellular space] + L-Methionine [extracellular space] => H+ [cytosol] + L-Methionine [cytosol]. L methionine reversible transport via proton symport, no gene assigned.
- Nicotinate [extracellular space] => Nicotinate [cytosol]. Nicotinic acid transport, no gene assigned.
- Ammonium [extracellular space] <=> Ammonium [cytosol]. Ammonia reversible transport, encoded by DKZ30_01850.
- NMN [extracellular space] => NMN [cytosol]. NMN permease, encoded by LLMG_RS08645_missing.
- O2 [extracellular space] => O2 [cytosol]. O2 transport  diffusion, no gene assigned. Closed in the default model.
- H+ [extracellular space] + Orotate [extracellular space] <=> H+ [cytosol] + Orotate [cytosol]. Orotic acid transport inout via proton symporter, no gene assigned.
- Phenylacetaldehyde [cytosol] <=> Phenylacetaldehyde [extracellular space]. Phenylacetaldehyde transport  extracellular, no gene assigned.
- H+ [extracellular space] + (R)-Pantothenate [extracellular space] <=> H+ [cytosol] + (R)-Pantothenate [cytosol]. Pantothenate reversible transport via proton symport, no gene assigned.
- H+ [extracellular space] + D-Ribose [extracellular space] => H+ [cytosol] + D-Ribose [cytosol]. Ribose transport in via proton symporter, no gene assigned.
- H+ [extracellular space] + Succinate [extracellular space] <=> H+ [cytosol] + Succinate [cytosol]. Succinate transport via proton symport, no gene assigned.